Lactobacillus koreensis JCM 16448 (Tjmoutinho/Lactobacillus): Benzoate degradation
Organism: Levilactobacillus koreensis JCM 16448
4 reactions and 3 genes.
The model file names no subsystems; reactions are grouped by the subsystem or pathway that their identifiers have in BiGG, VMH, KEGG or MetaCyc, so a group may be only a fragment of its pathway.

1. (S)-3-Hydroxybutanoyl-CoA:NADP+ oxidoreductase (rxn01452_c), EC 1.1.1.157
   NADP + (S)-3-Hydroxybutyryl-CoA ⇌ NADPH + H+ + Acetoacetyl-CoA  (cytosol)
   Genes: 1423819_._3_._peg_._2830 or 1423819_._3_._peg_._2830

2. 4-Carboxymuconolactone carboxy-lyase (rxn02483_c), EC 4.1.1.44
   H+ + 4-Carboxymuconolactone → CO2 + 3-oxoadipate-enol-lactone  (cytosol)
   Genes: 1423819_._3_._peg_._1423

3. 4-oxalocrotonate tautomerase (rxn02788_c), EC 5.3.2.-, 5.3.2.6
   2-Hydroxymuconate → 4-Oxalocrotonate  (cytosol)
   Genes: 1423819_._3_._peg_._1089

4. 4-hydroxybenzoate,NADPH:oxygen oxidoreductase (1-hydroxylating, decarboxylating) (rxn00963_c), EC 1.14.13.64
   H2O + NADP + CO2 + Quinol → NADPH + O2 + 2 H+ + 4-Hydroxybenzoate  (cytosol)

Genes: 1423819_._3_._peg_._2830, 1423819_._3_._peg_._1423, 1423819_._3_._peg_._1089